One subsystem of KBase model GCF_001767275.1, a genome-scale metabolic model of Pediococcus acidilactici: 19 reactions and 25 genes.
The model file names no subsystems; reactions are grouped by the subsystem or pathway that their identifiers have in BiGG, VMH, KEGG or MetaCyc, so a group may be only a fragment of its pathway.

reaction | equation | compartment | EC | gene rule | PMID
beta-D-Glucose:NAD+ 1-oxoreductase | NAD + beta-D-Glucose ⇌ NADH + H+ + Gluconolactone | cytosol | 1.1.1.118, 1.1.1.47 | A4V11_RS09245 and A4V11_RS09285 | -
beta-D-Glucose:NADP+ 1-oxoreductase | NADP + beta-D-Glucose ⇌ NADPH + H+ + Gluconolactone | cytosol | 1.1.1.119, 1.1.1.47 | A4V11_RS09245 and A4V11_RS09285 | -
ATP:D-ribose 5-phosphotransferase | ATP + D-Ribose ⇌ ADP + H+ + ribose-5-phosphate | cytosol | 2.7.1.15 | A4V11_RS03135 and A4V11_RS05930 and A4V11_RS09395 | -
D-ribose-5-phosphate aldose-ketose-isomerase | ribose-5-phosphate ⇌ D-Ribulose5-phosphate | cytosol | 5.3.1.6 | A4V11_RS04940 | -
D-Ribulose-5-phosphate 3-epimerase | D-Ribulose5-phosphate ⇌ D-Xylulose5-phosphate | cytosol | 5.1.3.1 | A4V11_RS01100 | -
D-Xylulose 5-phosphate D-glyceraldehyde-3-phosphate-lyase (adding phosphate; acetyl-phosphate-forming) | Phosphate + D-Xylulose5-phosphate → H2O + Glyceraldehyde3-phosphate + Acetylphosphate | cytosol | 4.1.2.22, 4.1.2.9 | A4V11_RS08530 | -
2-dehydro-3-deoxy-D-gluconate-6-phosphate D-glyceraldehyde-3-phosphate-lyase | 2-Keto-3-deoxy-6-phosphogluconate ⇌ Pyruvate + Glyceraldehyde3-phosphate | cytosol | 4.1.2.-, 4.1.2.14 | A4V11_RS00280 | -
sedoheptulose-7-phosphate:D-glyceraldehyde-3-phosphate glyceronetransferase | Glyceraldehyde3-phosphate + Sedoheptulose7-phosphate ⇌ D-fructose-6-phosphate + D-Erythrose4-phosphate | cytosol | 2.2.1.2 | A4V11_RS08445 | -
2-deoxy-D-ribose-5-phosphate acetaldehyde-lyase (D-glyceraldehyde-3-phosphate-forming) | deoxyribose-5-phosphate ⇌ Acetaldehyde + Glyceraldehyde3-phosphate | cytosol | 4.1.2.4 | A4V11_RS07625 | -
Sedoheptulose-7-phosphate:D-glyceraldehyde-3-phosphate glycolaldehyde transferase | Glyceraldehyde3-phosphate + Sedoheptulose7-phosphate ⇌ ribose-5-phosphate + D-Xylulose5-phosphate | cytosol | 2.2.1.1 | A4V11_RS08440 or A4V11_RS08435 | -
ATP:D-ribose-5-phosphate diphosphotransferase | ATP + ribose-5-phosphate ⇌ AMP + H+ + PRPP | cytosol | 2.7.6.1 | A4V11_RS08205 and A4V11_RS02780 | -
D-Ribose 1,5-phosphomutase | Ribose 1-phosphate ⇌ ribose-5-phosphate | cytosol | 5.4.2.2, 5.4.2.7 | A4V11_RS07630 | -
ATP:2-dehydro-3-deoxy-D-gluconate 6-phosphotransferase | ATP + 2-keto-3-deoxygluconate ⇌ ADP + H+ + 2-Keto-3-deoxy-6-phosphogluconate | cytosol | 2.7.1.178, 2.7.1.45 | A4V11_RS00355 and A4V11_RS00295 | -
2-Deoxy-D-ribose 1-phosphate 1,5-phosphomutase | deoxyribose-1-phosphate ⇌ deoxyribose-5-phosphate | cytosol | 5.4.2.7 | A4V11_RS07630 | -
Deoxyribokinase | ADP + H+ + deoxyribose-5-phosphate ⇌ ATP + Thyminose | cytosol | 2.7.1.15 | A4V11_RS03135 and A4V11_RS05930 and A4V11_RS09395 | -
ATP:D-Gluconate 6-phosphotransferase | ATP + GLCN ⇌ ADP + H+ + 6-Phospho-D-gluconate | cytosol | 2.7.1.12 | A4V11_RS06445 and A4V11_RS03735 | -
6-Phospho-D-gluconate:NADP+ 2-oxidoreductase (decarboxylating) | NADP + 6-Phospho-D-gluconate → NADPH + CO2 + D-Ribulose5-phosphate | cytosol | 1.1.1.351, 1.1.1.44 | A4V11_RS06430 and A4V11_RS00810 and A4V11_RS03740 | -
beta-D-Glucose-6-phosphate:NADP+ 1-oxoreductase | NADP + beta-D-Glucose 6-phosphate ⇌ NADPH + H+ + 6-phospho-D-glucono-1-5-lactone | cytosol | 1.1.1.49 | A4V11_RS03275 | -
6-Phospho-D-glucono-1,5-lactone lactonohydrolase | H2O + 6-phospho-D-glucono-1-5-lactone → H+ + 6-Phospho-D-gluconate | cytosol | 3.1.1.31 | A4V11_RS02930 | -

Genes: A4V11_RS09245, A4V11_RS09285, A4V11_RS00280, A4V11_RS04940, A4V11_RS03135, A4V11_RS05930, A4V11_RS09395, A4V11_RS00355, A4V11_RS00295, A4V11_RS01100, A4V11_RS02930, A4V11_RS08445, A4V11_RS07630, A4V11_RS07625, A4V11_RS08205, A4V11_RS02780, A4V11_RS06430, A4V11_RS00810, A4V11_RS03740, A4V11_RS08530, A4V11_RS08440, A4V11_RS08435, A4V11_RS06445, A4V11_RS03735, A4V11_RS03275

Subsystem: Pentose phosphate pathway